One subsystem of KBase model GCF_001008165.2, a genome-scale metabolic model of Croceibacterium atlanticum: 5 reactions and 5 genes.
The model file names no subsystems; reactions are grouped by the subsystem or pathway that their identifiers have in BiGG, VMH, KEGG or MetaCyc, so a group may be only a fragment of its pathway.

reaction | equation | compartment | EC | gene rule | PMID
ATP:propanoate adenylyltransferase | PPi + Propionyladenylate => ATP + Propionate | cytosol | 6.2.1.1, 6.2.1.17 | WYH_RS15870 | -
Propanoate:CoA ligase (ADP-forming) | ATP + CoA + Propionate <=> ADP + Phosphate + Propionyl-CoA | cytosol | 6.2.1.13 | WYH_RS15870 | -
propanoyl-CoA:phosphate propanoyltransferase | Phosphate + Propionyl-CoA <=> CoA + Propionyl phosphate | cytosol | 2.3.1.-, 2.3.1.222, 2.3.1.8 | WYH_RS03835 and WYH_RS11815 | -
ATP:propanoate phosphotransferase | ATP + Propionate <=> ADP + Propionyl phosphate | cytosol | 2.7.2.1, 2.7.2.15 | WYH_RS03840 and WYH_RS11810 | -
Propionyladenylate:CoA propionyltransferase | CoA + Propionyladenylate => AMP + H+ + Propionyl-CoA | cytosol | 6.2.1.1, 6.2.1.17 | WYH_RS15870 | -

Subsystem: Propanoate metabolism